Francisella_tularensis_subsp._novicida_U112_SEED_model (yw595/SEED): Purine conversions
Organism: Francisella tularensis subsp. novicida U112
18 reactions and 12 genes.

1. dGTP triphosphohydrolase, EC 3.1.5.1
   H2O + dGTP <-> H+ + Deoxyguanosine + Triphosphate  (cytosol)
   Genes: (peg.579) or (peg.623)

2. ATP:AMP phosphotransferase, EC 2.7.4.3
   ATP + dAMP <-> ADP + dADP  (cytosol)
   Genes: peg.1129

3. Deoxyadenosine aminohydrolase, EC 3.5.4.4
   H2O + H+ + Deoxyadenosine -> NH3 + Deoxyinosine  (cytosol)
   Genes: peg.687

4. Deoxyinosine:orthophosphate ribosyltransferase, EC 2.4.2.4
   Phosphate + H+ + Deoxyinosine <-> HYXN + deoxyribose-1-phosphate  (cytosol)
   Genes: peg.660

5. inosine:orthophosphate ribosyltransferase, EC 2.4.2.15
   Phosphate + H+ + Inosine <-> HYXN + Ribose 1-phosphate  (cytosol)
   Genes: peg.660

6. IMP:pyrophosphate phosphoribosyltransferase, EC 2.4.2.8
   PRPP + HYXN -> PPi + IMP  (cytosol)
   Genes: peg.177

7. IMP:L-aspartate ligase (GDP-forming), EC 6.3.4.4
   GTP + L-Aspartate + IMP -> Phosphate + GDP + 2 H+ + Adenylosuccinate  (cytosol)
   Genes: peg.176

8. N6-(1,2-Dicarboxyethyl)AMP AMP-lyase, EC 4.3.2.2
   Adenylosuccinate <-> AMP + Fumarate  (cytosol)
   Genes: peg.1663

9. IMP:NAD+ oxidoreductase, EC 1.1.1.205
   H2O + NAD + IMP <-> NADH + H+ + XMP  (cytosol)
   Genes: peg.652

10. Xanthosine-5'-phosphate:L-glutamine amido-ligase (AMP-forming), EC 6.3.5.2
   H2O + ATP + L-Glutamine + XMP -> PPi + AMP + L-Glutamate + H+ + GMP  (cytosol)
   Genes: peg.886

11. Adenosine:orthophosphate ribosyltransferase, EC 2.4.2.1
   Phosphate + H+ + Adenosine <-> Adenine + Ribose 1-phosphate  (cytosol)
   Genes: peg.660

12. AMP:pyrophosphate phosphoribosyltransferase, EC 2.4.2.8
   PRPP + Adenine -> PPi + AMP  (cytosol)
   Genes: peg.1603

13. Xanthosine:orthophosphate ribosyltransferase, EC 2.4.2.-, 2.4.2.1
   Phosphate + H+ + Xanthosine <-> XAN + Ribose 1-phosphate  (cytosol)
   Genes: peg.660

14. guanosine:orthophosphate ribosyltransferase, EC 2.4.2.15
   Phosphate + H+ + Guanosine <-> Guanine + Ribose 1-phosphate  (cytosol)
   Genes: peg.660

15. GMP:pyrophosphate phosphoribosyltransferase, EC 2.4.2.7
   PRPP + Guanine -> PPi + GMP  (cytosol)
   Genes: peg.177

16. Adenosine aminohydrolase, EC 3.5.4.4
   H2O + H+ + Adenosine -> NH3 + Inosine  (cytosol)
   Genes: peg.687

17. ATP:AMP phosphotransferase, EC 2.7.4.3
   ATP + AMP <-> 2 ADP  (cytosol)
   Genes: peg.1129

18. ATP:nucleoside-diphosphate phosphatransferase, EC 2.7.4.6
   ATP + GDP <-> ADP + GTP  (cytosol)
   Genes: peg.274